1249651.3 (emmamglass/PATHGENN), a genome-scale metabolic model of Ehrlichia chaffeensis str. Heartland: subsystems with one or two reactions
The model file names no subsystems; reactions are grouped by the subsystem or pathway that their identifiers have in BiGG, VMH, KEGG or MetaCyc, so a group may be only a fragment of its pathway.
Gene identifiers with a prefix, such as ech:ECH_0220, appear to be sequence matches in KEGG and can belong to other species.

1. Pyruvate Dehydrogenase, EC 1.2.1.-, 1.2.1.M10, 1.2.4.1
   NAD + CoA + Pyruvate ⇌ NADH + CO2 + Acetyl-CoA  (cytosol)
   Genes: ech:ECH_0220 or ech:ECH_0992 or echa:ECHHL_0966 or ech:ECH_0509 or echa:ECHHL_0923
Subsystem: pyruvate fermentation to acetate and lactate I

1. Udp-N-Acetylmuramoyl-L-Alanyl-D-Glutamyl-L-Lysine:Alanyl-D-Alanine Ligase (Adp-Forming), EC 6.3.2.10
   UDP-N-acetylmuramoyl-L-alanyl-D-glutamyl-L-lysine + ATP + Ala-Ala ⇌ UDP-N-acetylmuramoyl-L-alanyl-D-glutamyl-L-lysyl-D-alanyl-D-alanine + ADP + Phosphate + H+  (cytosol)
   Genes: hmo:HM1_1592 or halk:CUU95_12670 or net:Neut_0908
Subsystem: Peptidoglycan biosynthesis

1. 6-thioinosine 5'-monophosphate:NAD+ oxidoreductase, EC 1.1.1.205
   6-Thioinosine 5'-monophosphate + H2O + NAD ⇌ 6-Thioxanthine 5'-monophosphate + NADH + H+  (cytosol)
   Genes: echa:ECHHL_0189 or mru:mru_1208
2. 6-Thioxanthine 5'-Monophosphate:L-Glutamine Amido-Ligase (Amp-Forming), EC 6.3.5.2
   L-Glutamine + 6-Thioxanthine 5'-monophosphate + H2O + ATP ⇌ 6-Thioguanosine monophosphate + PPi + AMP + L-Glutamate + 3 H+  (cytosol)
   Genes: ech:ECH_0123
Subsystem: Drug metabolism - other enzymes

1. S-Adenosyl-L-Methionine:Caffeoyl-Coa 3-O-Methyltransferase, EC 2.1.1.104
   5-Hydroxyferuloyl-CoA + S-Adenosyl-L-methionine ⇌ Sinapoyl-CoA + S-Adenosyl-homocysteine + H+  (cytosol)
   Genes: glj:GKIL_3369
Subsystem: Phenylpropanoid biosynthesis

1. 2-Oxoglutarate dehydrogenase complex, EC 1.2.1.M9, 1.2.4.2, 1.8.1.4
   NAD + CoA + 2-Oxoglutarate ⇌ Succinyl-CoA + NADH + CO2  (cytosol)
   Genes: ech:ECH_0992 or ech:ECH_1065 or ech:ECH_0509 or ech:ECH_0832
Subsystem: superpathway of cytosolic glycolysis (plants), pyruvate dehydrogenase and TCA cycle

1. rxn07573, EC 1.1.1.-
   3-Oxostearoyl-CoA + NADPH + H+ ⇌ 3-Hydroxystearoyl-CoA + NADP  (cytosol)
   Genes: lpak:GDS87_09945 or ech:ECH_0669
Subsystem: Biosynthesis of unsaturated fatty acids

1. Glu-Trna(Gln):L-Glutamine Amido-Ligase(Adp-Forming), EC 6.3.5.7
   Glu-tRNA(Gln) + H2O + ATP + L-Glutamine ⇌ Gln-tRNA(Gln) + ADP + Phosphate + L-Glutamate + H+  (cytosol)
   Genes: ech:ECH_1025 or ech:ECH_0703 or ech:ECH_0813
2. Asp-tRNA(Asn):L-glutamine amido-ligase (ADP-forming), EC 6.3.5.6
   Asn-tRNA(Asn) + ADP + Phosphate + L-Glutamate + 2 H+ ⇌ Asp-tRNA(Asn) + H2O + ATP + L-Glutamine  (cytosol)
   Genes: ech:ECH_1025 or ech:ECH_0703 or ech:ECH_0813
Subsystem: Aminoacyl-tRNA biosynthesis

1. ALAALAr, EC 6.3.2.4
   2 D-Alanine + ATP → ADP + Phosphate + H+ + Ala-Ala  (cytosol)
   Genes: mmn:midi_01206
Subsystem: D-Alanine metabolism

1. Itaconate--CoA ligase (ADP-forming), EC 6.2.1.5
   Itaconate + ATP + CoA ⇌ Itaconyl-CoA + ADP + Phosphate  (cytosol)
   Genes: ech:ECH_0980 or ech:ECH_0979
Subsystem: C5-Branched dibasic acid metabolism

1. Perillyl-alcohol:NAD+ oxidoreductase, EC 1.1.1.144
   Perillyl alcohol + NAD ⇌ Perillaldehyde + NADH + H+  (cytosol)
   Genes: ag:AAC25032
Subsystem: Limonene and pinene degradation

1. Adenylyl-Molybdopterin:Molybdate Molybdate Transferase (Amp-Forming), EC 2.10.1.1
   Molybdate + 5'-O-{[({[(5aR,8R,9aR)-2-amino-4-oxo-6-sulfanyl-7-sulfido-3,5,5a,8,9a,10-hexahydro-4H-pyrano[3,2-g]pteridin-8-yl]methoxy}phosphinato)oxy]phosphinato}adenosine + H+ ⇌ Mo-molybdopterin + H2O + AMP  (cytosol)
   Genes: aai:AARI_04680 or iva:Isova_2221
Subsystem: molybdenum cofactor biosynthesis

1. octanoyl-[acp]:protein N6-octanoyltransferase, EC 2.3.1.181
   Apoprotein + Octanoyl-ACP ⇌ Protein N6-(octanoyl)lysine + H+ + ACP  (cytosol)
   Genes: pcre:NCTC12858_00622 or ech:ECH_0371
Subsystem: Lipoic acid metabolism

1. 1-deoxy-1-imino-D-erythrose 4-phosphate synthase, EC 2.2.1.1
   ribose-5-phosphate + Aminofructose 6-phosphate ⇌ Iminoerythrose 4-phosphate + Sedoheptulose7-phosphate  (cytosol)
   Genes: ech:ECH_0465
Subsystem: Biosynthesis of ansamycins

1. Transketolase, Putative, EC 2.2.1.1
   D-fructose-6-phosphate + Glyceraldehyde3-phosphate ⇌ D-Xylulose5-phosphate + D-Erythrose4-phosphate  (cytosol)
   Genes: ech:ECH_0465
2. Sedoheptulose 1,7-Bisphosphate D-Glyceraldehyde-3-Phosphate-Lyase, EC 4.1.2.-, 4.1.2.13
   Glycerone-phosphate + D-Erythrose4-phosphate ⇌ Sedoheptulose 1,7-bisphosphate  (cytosol)
   Genes: ech:ECH_0097
Subsystem: Carbon fixation in photosynthetic organisms

1. 1-(5-Phosphoribosyl)-5-[(5-Phosphoribosylamino)Methylideneamino]Imidazole-4-Carboxamide Ketol-Isomerase, EC 5.3.1.16
   phosphoribosylformiminoaicar-phosphate ⇌ phosphoribulosylformimino-AICAR-phosphate  (cytosol)
   Genes: cha:CHAB381_0946
Subsystem: Histidine metabolism

1. 3-Hydroxy-9,10-Secoandrosta-1,3,5(10)-Triene-9,17-Dione,Fmnh2:Oxygen Oxidoreductase, EC 1.14.14.12
   3-HSA + O2 + FMNH2 → 3,4-Dihydroxy-9,10-secoandrosta-1,3,5(10)-triene-9,17-dione + H2O + FMN  (cytosol)
   Genes: pve:UC34_07050
Subsystem: Steroid degradation

1. D-Allose-6-Phosphate Aldose-Ketose-Isomerase, EC 5.3.1.-
   D-Allose 6-phosphate ⇌ Allulose 6-phosphate  (cytosol)
   Genes: ech:ECH_0638
2. D-Fructose 1-phosphate D-glyceraldehyde-3-phosphate-lyase, EC 4.1.2.13
   D-fructose-1-phosphate ⇌ D-Glyceraldehyde + Glycerone-phosphate  (cytosol)
   Genes: ech:ECH_0097
Subsystem: Fructose and mannose metabolism

1. 3-hydroxypimeloyl-CoA:NAD+ oxidoreductase, EC 1.1.1.259
   3-Hydroxypimelyl-CoA + NAD ⇌ 3-Ketopimelyl-CoA + NADH + H+  (cytosol)
   Genes: ech:ECH_0585
2. Protocatechuate:oxygen 3,4-oxidoreductase (decyclizing), EC 1.13.11.3
   Protocatechuate + O2 → 3-Carboxy-cis,cis-muconate + 2 H+  (cytosol)
   Genes: ech:ECH_0368
Subsystem: Benzoate degradation

1. Lipid-A 4'-Kinase, EC 2.7.1.130
   Lipid A disaccharide + ATP ⇌ Lipid IV(A) + ADP + H+  (cytosol)
   Genes: neu:NE2164
Subsystem: Lipopolysaccharide biosynthesis

1. RXN-8889, EC 2.8.3.-
   4-Hydroxybutanoate + Acetyl-CoA ⇌ Acetate + 4-Hydroxybutyryl-CoA  (cytosol)
   Genes: arf:AR1Y2_2846
Subsystem: Butanoate metabolism

1. O3-Acetyl-L-serine acetate-lyase (adding hydrogen sulfide), EC 2.5.1.47
   O-Acetyl-L-serine + Selenide ⇌ Selenocysteine + Acetate  (cytosol)
   Genes: thap:FNC98_15825
Subsystem: superpathway of seleno-compound metabolism

1. 1D-myo-Inositol 1-phosphate phosphohydrolase, EC 3.1.3.25
   Inositol 1-phosphate + H2O → L-Inositol + Phosphate  (cytosol)
   Genes: echa:ECHHL_0686
2. 1D-myo-Inositol 4-phosphate phosphohydrolase, EC 3.1.3.25
   Inositol 4-phosphate + H2O → Phosphate + L-Inositol  (cytosol)
   Genes: echa:ECHHL_0686
Subsystem: Inositol phosphate metabolism

1. Myo-Inositol-1(Or 4)-Monophosphatase, EC 3.1.3.25
   Inositol 3-phosphate + H2O → Phosphate + L-Inositol  (cytosol)
   Genes: echa:ECHHL_0686
Subsystem: Streptomycin biosynthesis

1. 4-epimerase, EC 5.1.3.2
   UDP-glucose ⇌ UDP-galactose  (cytosol)
   Genes: noh:G5V57_01460
Subsystem: Galactose metabolism

1. Monoacylglycerol Acylhydrolase, EC 3.1.1.23, 3.1.1.79
   Glyceride + H2O ⇌ Carboxylic acid + Glycerol + H+  (cytosol)
   Genes: sdo:SD1155_03255
2. ATP:glycerol 3-phosphotransferase, EC 2.7.1.30
   ATP + Glycerol ⇌ ADP + H+ + Glycerol-3-phosphate  (cytosol)
Subsystem: Glycerolipid metabolism

1. Atech2, EC 4.2.1.119, 4.2.1.17, 4.2.1.55
   3-Hydroxybutanoyl-CoA ⇌ H2O + Crotonyl-CoA  (cytosol)
   Genes: dex:HWD60_13890
Subsystem: unsaturated, even numbered fatty acid beta-oxidation

1. Acrylamidase, EC 3.5.1.4
   Acrylamide + H2O → Acrylate + NH3  (cytosol)
   Genes: lagg:B0E33_10030
Subsystem: Styrene degradation

1. Indole Acetamide Hydrolase, EC 3.5.1.4
   Indole-3-acetamide + H2O → Indoleacetate + NH3  (cytosol)
   Genes: lagg:B0E33_10030
2. 2-Oxoadipate Dehydrogenase Complex, EC 1.2.4.2, 1.8.1.4, 2.3.1.61
   2-Oxoadipate + NAD + CoA ⇌ Glutaryl-CoA + NADH + CO2  (cytosol)
   Genes: ech:ECH_0832
Subsystem: Tryptophan metabolism

1. Acylamide aminohydrolase, EC 3.5.1.4
   Benzamide + H2O → Benzoate + NH3  (cytosol)
   Genes: lagg:B0E33_10030
Subsystem: Aminobenzoate degradation

1. cis-3-Chloro-2-propene-1-ol:NAD+ oxidoreductase, EC 1.1.1.1
   cis-3-Chloro-2-propene-1-ol + NAD ⇌ cis-3-Chloroallyl aldehyde + NADH + H+  (cytosol)
   Genes: myt:MYE_00095
Subsystem: Chloroalkane and chloroalkene degradation

1. Alcohol:Nad+ Oxidoreductase, EC 1.1.1.1
   (2-Naphthyl)methanol + NAD ⇌ 2-Naphthaldehyde + NADH + H+  (cytosol)
   Genes: myt:MYE_00095
2. 1-Hydroxymethylnaphthalene:Nad+ Oxidoreductase, EC 1.1.1.1
   1-Naphthalenemethanol + NAD ⇌ 1-Naphthaldehyde + NADH + H+  (cytosol)
   Genes: myt:MYE_00095
Subsystem: Naphthalene degradation

1. Retinol Dehydrogenase, EC 1.1.1.1, 1.1.1.105
   Retinol + NAD ⇌ Retinal + NADH + H+  (cytosol)
   Genes: myt:MYE_00095
Subsystem: Retinol metabolism

1. Gallate:oxygen 3,4-oxidoreductase (decyclizing), EC 1.13.11.3
   Gallate + O2 → 2-Pyrone-4,6-dicarboxylate + H2O + H+  (cytosol)
   Genes: ech:ECH_0368
Subsystem: gallate degradation II

1. Chloroacetic acid halidohydrolase, EC 3.8.1.2, 3.8.1.3
   Chloroacetic acid + H2O ⇌ H+ + Cl- + Glycolate  (cytosol)
   Genes: mhey:H2LOC_016615
Subsystem: Chlorocyclohexane and chlorobenzene degradation

1. UDP glucuronic epimerase, EC 5.1.3.6
   UDPglucuronate ⇌ UDPgalacturonate  (cytosol)
   Genes: deo:CAY53_10930
Subsystem: Starch and sucrose metabolism

1. Trans-Rxn0-239.Cp
   Nitrite [extracellular] + Nitrate [extracellular] ⇌ Nitrate [cytosol] + Nitrite [cytosol]
Subsystem: nitrate reduction I (denitrification)

1. Pyruvate:2-Oxobutanoate Acetaldehydetransferase (Decarboxylating), EC 2.2.1.6
   2-Oxobutyrate + Pyruvate + H+ ⇌ 2-Aceto-2-hydroxybutanoate + CO2  (cytosol)
2. L-Isoleucine:NAD+ oxidoreductase(deaminating), EC 1.4.1.9
   L-Isoleucine + H2O + NAD ⇌ 3MOP + NADH + NH3 + H+  (cytosol)
Subsystem: Valine, leucine and isoleucine biosynthesis

1. Thiosulfate:Quinone Oxidoreductase, EC 1.8.5.2
   2 H2S2O3 + Ubiquinone-8 ⇌ Tetrathionate + Ubiquinol-8  (cytosol)
Subsystem: thiosulfate oxidation II (via tetrathionate)

1. Dihydrodipicolinic Acid Synthase, EC 4.2.1.52
   Pyruvate + L-Aspartate4-semialdehyde → 2 H2O + H+ + Dihydrodipicolinate  (cytosol)
Subsystem: L-lysine biosynthesis I

1. rxn42091_c
   L-2,4-Diaminobutyrate + 2 N5-formyl-N5-hydroxy-L-ornithine + 11 ATP + L-Glutamate + L-Lysine + L-Arginine + 2 L-Serine + L-Tyrosine + 2 L-Threonine ⇌ ferribactin + H2O + 11 PPi + 11 AMP + 22 H+  (cytosol)
2. RXN-11126
   2 N5-formyl-N5-hydroxy-L-ornithine + L-Glutamate + L-Lysine + L-Arginine + 2 L-Serine + L-Tyrosine + 2 L-Threonine + L-2,4-Diaminobutyrate ⇌ ferribactin + 12 H2O  (cytosol)
Subsystem: pyoverdine I biosynthesis

1. rxn45616_c, EC 1.2.7.10
   Oxalate + 2 Oxidized-ferredoxins ⇌ 2 Reduced-ferredoxins + 2 CO2  (cytosol)
Subsystem: oxalate degradation I

1. UTP:alpha-D-glucose-1-phosphate uridylyltransferase, EC 2.7.7.9
   UTP + Glucose-1-phosphate ⇌ PPi + UDP-glucose  (cytosol)
Subsystem: Pentose and glucuronate interconversions

1. RXN-9458.ce
   2 Fe2+ [extracellular] ⇌ 2 Fe2+ [cytosol]
Subsystem: iron reduction and absorption

1. rxn46348_c, EC 1.3.1.101
   8 NAD(P)+ + (2S)-2,3-bis{[(3R,7R,11R)-3,7,11,15-tetramethylhexadecyl]oxy}propyl phosphate ⇌ 2,3-Bis-O-(geranylgeranyl)glycerol 1-phosphate + 8 NADH-P-OR-NOP + 8 H+  (cytosol)
2. rxn45744_c
   16 Oxidized-ferredoxins + (2S)-2,3-bis{[(3R,7R,11R)-3,7,11,15-tetramethylhexadecyl]oxy}propyl phosphate ⇌ 16 H+ + 2,3-Bis-O-(geranylgeranyl)glycerol 1-phosphate + 16 Reduced-ferredoxins  (cytosol)
Subsystem: archaetidylserine and archaetidylethanolamine biosynthesis

1. Ferredoxin-Nitrite Reductase, EC 1.7.7.1
   2 H2O + NH3 + 6 Oxidized-ferredoxins ⇌ 7 H+ + Nitrite + 6 Reduced-ferredoxins  (cytosol)
Subsystem: nitrate reduction II (assimilatory)

1. R09996
   2 NO ⇌ N2 + O2  (cytosol)
Subsystem: nitrite-dependent anaerobic methane oxidation

1. L-Homocysteine Hydrogen-Sulfide-Lyase (Deaminating; 2-Oxobutanoate-Forming), EC 4.4.1.2
   H2O + Homocysteine → NH3 + H+ + 2-Oxobutyrate + H2S  (cytosol)
Subsystem: Sulfur metabolism

1. rxn40099_c
   CoA + CO + 5-Methyltetrahydrofolate → Acetyl-CoA + H+ + Tetrahydrofolate  (cytosol)
Subsystem: Carbon fixation pathways in prokaryotes